Glycine and Serine Metabolism in an organism or community that the file does not name
Subsystem of HeriocheirGB1 (maureencarey/paradigm), a genome-scale metabolic model of an organism or community that the file does not name. It holds 6 reactions and 2 genes.
The model file names no subsystems; reactions are grouped by the subsystem or pathway that their identifiers have in BiGG, VMH, KEGG or MetaCyc, so a group may be only a fragment of its pathway.

1. Phosphoglycerate dehydrogenase, EC 1.1.1.95
   3-Phospho-D-glycerate + NAD+ -> 3-Phosphohydroxypyruvate + H+ + NADH  (cytoplasm)
   Rhea 12642, 12641; KEGG R01513; MetaNetX MNXR102527

2. Phosphoserine transaminase, EC 2.6.1.52
   3-Phosphohydroxypyruvate + L-Glutamate -> 2-Oxoglutarate + O-Phospho-L-serine  (cytoplasm)
   Rhea 14330, 14331; KEGG R04173; MetaNetX MNXR103225

3. Phosphoserine phosphatase (L-serine), EC 3.1.3.3
   H2O + O-Phospho-L-serine -> Phosphate + L-Serine  (cytoplasm)
   Rhea 21209, 21211; KEGG R00582; MetaNetX MNXR103260

4. L-serine dehydrogenase, EC 1.1.1.276
   NADP+ + L-Serine -> 2-Aminomalonate semialdehyde + H+ + NADPH  (cytoplasm)
   Genes: HERIO_33-t39_1-p1
   Rhea 21598, 21597; KEGG R06126; MetaNetX MNXR101242

5. Glycine hydroxymethyltransferase, reversible, EC 2.1.2.1
   L-Serine + 5,6,7,8-Tetrahydrofolate <-> Glycine + H2O + 5,10-Methylenetetrahydrofolate  (cytoplasm)
   Rhea 15484, 15483; KEGG R00945; MetaNetX MNXR100142

6. Glycine C-acetyltransferase, EC 2.3.1.29, 2.3.1.37
   Acetyl-CoA + Glycine -> L-2-Amino-3-oxobutanoate + CoA  (cytoplasm)
   Genes: HERIO_2362-t39_1-p1
   Rhea 20736, 20738; KEGG R00371; MetaNetX MNXR100313

Genes: HERIO_2362-t39_1-p1, HERIO_33-t39_1-p1